Path2Models BMID000000142537: Lipoic acid metabolism
Organism: Escherichia coli (strain 'clone D i2')
6 reactions and 3 genes.
The model assigns no subsystems; reactions are grouped by the KEGG pathway of their KEGG reaction, so a group may be only a fragment of its pathway. Arrows are two-way because the pipeline did not curate directions.

- AMP + a [lipoyl-carrier protein] N6-lipoyl-L-lysine ⇌ lipoyl-AMP(1-) + apoprotein in the intracellular. R07771 (EC 2.7.7.63), encoded by i02_4983.
- H(+) + lipoate + ATP ⇌ diphosphate(3-) + lipoyl-AMP(1-) in the intracellular. ATP:lipoate adenylyltransferase (EC 2.7.7.63), encoded by i02_4983.
- holo-[acyl-carrier protein] + a [lipoyl-carrier protein] N6-lipoyl-L-lysine ⇌ Lipoyl-[acp] + apoprotein in the intracellular. lipoyl-[acp]:protein N6-lipoyltransferase (EC 2.3.1.181), encoded by i02_0688.
- 2 5'-deoxyadenosine + 2 L-methionine zwitterion + Lipoyl-[acp] ⇌ 2 S-adenosyl-L-methionine + 2 a sulfur acceptor + octanoyl-[acyl-carrier protein] in the intracellular. octanoyl-[acp]:sulfur sulfurtransferase (EC 2.8.1.8), encoded by i02_0686.
- 2 5'-deoxyadenosine + 2 L-methionine zwitterion + a [lipoyl-carrier protein] N6-lipoyl-L-lysine ⇌ 2 S-adenosyl-L-methionine + Protein N6-(octanoyl)lysine + 2 a sulfur acceptor in the intracellular. protein N6-(octanoyl)lysine:sulfur sulfurtransferase (EC 2.8.1.8), encoded by i02_0686.
- apoprotein + octanoyl-[acyl-carrier protein] ⇌ Protein N6-(octanoyl)lysine + holo-[acyl-carrier protein] in the intracellular. octanoyl-[acp]:protein N6-octanoyltransferase (EC 2.3.1.181), encoded by i02_0688.